Tyrosine metabolism in Gemella morbillorum
Subsystem of 29391.22 (emmamglass/ProbioticsAndWomensHealth), a genome-scale metabolic model of Gemella morbillorum. It holds 3 reactions and 3 genes.
The model file names no subsystems; reactions are grouped by the subsystem or pathway that their identifiers have in BiGG, VMH, KEGG or MetaCyc, so a group may be only a fragment of its pathway.
Gene identifiers with a prefix, such as bacq:DOE78_09155, appear to be sequence matches in KEGG and can belong to other species.

1. 3-Fumarylpyruvate Fumarylhydrolase, EC 3.7.1.-, 3.7.1.20, 3.7.1.5
   3-Fumarylpyruvate + H2O → Pyruvate + H+ + Fumarate  (cytosol)
   Genes: bacq:DOE78_09155

2. 3,4-Dihydroxyphenylglycolaldehyde Reductase, EC 1.1.1.1
   3,4-Dihydroxymandelaldehyde + NADH + H+ ⇌ 3,4-Dihydroxyphenylethyleneglycol + NAD  (cytosol)
   Genes: gmo:NCTC11323_01229 or lli:uc509_1501

3. 4-Hydroxyphenylpyruvate:oxygen oxidoreductase (decarboxylating), EC 1.2.3.13
   2 p-hydroxyphenylpyruvate + O2 → 2 4-Hydroxyphenylacetate + 2 CO2  (cytosol)

Genes: bacq:DOE78_09155, gmo:NCTC11323_01229, lli:uc509_1501